2702.172 (emmamglass/Gardnerella_Pangenome): Aminoacyl-tRNA biosynthesis
Organism: Gardnerella vaginalis
19 reactions and 23 genes.
The model file names no subsystems; reactions are grouped by the subsystem or pathway that their identifiers have in BiGG, VMH, KEGG or MetaCyc, so a group may be only a fragment of its pathway.
Identifiers like gvh:HMPREF9231_0740 are KEGG genes, often of other species, which seem to stand in for this genome's matching genes.

reaction | equation | compartment | EC | gene rule | PMID
Histidyl-tRNA synthetase | L-Histidine + tRNA(His) + ATP ⇌ L-Histidyl-tRNA(His) + PPi + AMP + H+ | cytosol | 6.1.1.21 | gvh:HMPREF9231_0740 | -
Isoleucyl-tRNA synthetase | L-Isoleucine + tRNA(Ile) + ATP ⇌ L-Isoleucyl-tRNA(Ile) + PPi + AMP + H+ | cytosol | 6.1.1.5 | gvh:HMPREF9231_1070 | -
L-Leucine:tRNA(Leu) ligase (AMP-forming) | L-Leucine + tRNA(Leu) + ATP ⇌ L-Leucyl-tRNA + PPi + AMP + H+ | cytosol | 6.1.1.4 | gvh:HMPREF9231_0829 | -
L-Serine:tRNA(Ser) ligase (AMP-forming) | tRNA(Ser) + ATP + L-Serine ⇌ L-Seryl-tRNA(Ser) + PPi + AMP + 2 H+ | cytosol | 6.1.1.11 | gvg:HMPREF0421_20415 | -
L-Proline:tRNA(Pro) ligase (AMP-forming) | tRNA(Pro) + ATP + L-Proline ⇌ L-Prolyl-tRNA(Pro) + PPi + AMP + 2 H+ | cytosol | 6.1.1.15 | gvh:HMPREF9231_0633 | -
Aspartyl-tRNA synthetase | tRNA(Asp) + ATP + L-Aspartate ⇌ L-Aspartyl-tRNA(Asp) + PPi + AMP + H+ | cytosol | 6.1.1.12, 6.1.1.23 | gvg:HMPREF0421_20832 | -
L-Lysine:tRNALys ligase (AMP-forming) | tRNA(Lys) + ATP + L-Lysine ⇌ L-Lysyl-tRNA + PPi + AMP | cytosol | 6.1.1.6 | mul:MUL_1626 or gvg:HMPREF0421_20537 | -
L-Phenylalanine:tRNA(Ala) ligase (AMP-forming) | tRNA(Phe) + ATP + L-Phenylalanine ⇌ L-Phenylalanyl-tRNA(Phe) + PPi + AMP + H+ | cytosol | 6.1.1.20 | gvg:HMPREF0421_20584 or gvh:HMPREF9231_0965 | -
L-Valine:tRNAVal ligase (AMP-forming) | tRNA(Val) + ATP + L-Valine ⇌ L-Valyl-tRNA(Val) + PPi + AMP + H+ | cytosol | 6.1.1.9 | gvg:HMPREF0421_21319 | -
Glycine:tRNA(Gly) ligase (AMP-forming) | tRNA(Gly) + ATP + Glycine ⇌ Glycyl-tRNA(Gly) + PPi + AMP + H+ | cytosol | 6.1.1.14 | gvg:HMPREF0421_20511 | -
L-Cysteine:tRNA(Cys) ligase (AMP-forming) | tRNA(Cys) + ATP + L-Cysteine ⇌ L-Cysteinyl-tRNA(Cys) + PPi + AMP + H+ | cytosol | 6.1.1.16 | gvh:HMPREF9231_0399 | -
L-Threonine:tRNA(Thr) ligase (AMP-forming) | tRNA(Thr) + ATP + L-Threonine ⇌ L-Threonyl-tRNA(Thr) + PPi + AMP + 2 H+ | cytosol | 6.1.1.3 | gvg:HMPREF0421_20690 | -
Arginyl-tRNA synthetase | tRNA(Arg) + ATP + L-Arginine ⇌ L-Arginyl-tRNA + PPi + AMP + H+ | cytosol | 6.1.1.19 | gvg:HMPREF0421_21318 | -
L-Tyrosine:tRNA(Tyr) ligase (AMP-forming) | tRNA(Tyr) + ATP + L-Tyrosine ⇌ L-Tyrosyl-tRNA(Tyr) + PPi + AMP + H+ | cytosol | 6.1.1.1 | gvg:HMPREF0421_20590 | -
L-Tryptophan -tRNA(Trp) ligase (AMP-forming) | L-Tryptophan + tRNA(Trp) + ATP ⇌ L-Tryptophanyl-tRNA(Trp) + PPi + AMP + H+ | cytosol | 6.1.1.2 | gvg:HMPREF0421_20153 | -
L-Methionine:tRNAMet ligase (AMP-forming) | tRNA(Met) + ATP + L-Methionine ⇌ PPi + AMP + H+ + L-Methionyl-tRNA | cytosol | 6.1.1.10 | gvg:HMPREF0421_20283 | -
Alanine---Trna Ligase | ATP + L-Alanine + tRNA(Ala) ⇌ PPi + AMP + H+ + L-Alanyl-tRNA | cytosol | 6.1.1.7 | gvh:HMPREF9231_0443 | -
Glu-Trna(Gln):L-Glutamine Amido-Ligase(Adp-Forming) | Glu-tRNA(Gln) + H2O + ATP + L-Glutamine ⇌ Gln-tRNA(Gln) + ADP + Phosphate + L-Glutamate + H+ | cytosol | 6.3.5.7 | gvh:HMPREF9231_1345 or gvh:HMPREF9231_1346 or nac:AQV86_03005 or gvg:HMPREF0421_20065 | -
Asp-tRNA(Asn):L-glutamine amido-ligase (ADP-forming) | Asn-tRNA(Asn) + ADP + Phosphate + L-Glutamate + 2 H+ ⇌ Asp-tRNA(Asn) + H2O + ATP + L-Glutamine | cytosol | 6.3.5.6 | gvh:HMPREF9231_1345 or gvh:HMPREF9231_1346 or nac:AQV86_03005 or gvg:HMPREF0421_20065 | -